Butanoate metabolism in an organism or community that the file does not name
Subsystem of CP022561 (sDiegoMart/coralme), a genome-scale metabolic model of an organism or community that the file does not name. It holds 4 reactions and 3 genes.
The model file names no subsystems; reactions are grouped by the subsystem or pathway that their identifiers have in BiGG, VMH, KEGG or MetaCyc, so a group may be only a fragment of its pathway.

- Nicotinamide adenine dinucleotide + R R 2 3 Butanediol <-> H+ + Nicotinamide adenine dinucleotide - reduced + R Acetoin in the cytosol. R R  butanediol dehydrogenase (EC 1.1.1.4, 1.1.1.-, 1.1.1.303), encoded by G_PA14_10230.
- H2O + CO2 <-> H+ + Bicarbonate in the cytosol. HCO3 equilibration reaction (EC 4.2.1.1), encoded by G_PA14_01240.
- H+ + Nicotinamide adenine dinucleotide - reduced + Diacetyl -> Nicotinamide adenine dinucleotide + S Acetoin in the cytosol. SAOR (EC 1.1.1.-, 1.1.1.304, 1.1.1.76), encoded by G_PA14_10280.
- H+ + Nicotinamide adenine dinucleotide - reduced + Diacetyl -> Nicotinamide adenine dinucleotide + R Acetoin in the cytosol. ACTD_1 (EC 1.1.1.-, 1.1.1.303, 1.1.1.4), encoded by G_PA14_10230.

Genes: G_PA14_10230, G_PA14_01240, G_PA14_10280